Cell wall biosynthesis in Escherichia coli 99 0741
Subsystem of AGORA2 Escherichia coli 99 0741, a genome-scale metabolic model of Escherichia coli 99 0741, version 2.01. It holds 40 reactions and 38 genes.

1. R07384
   CMP + 2 H+ + Plasmenylethanolamine <=> 1-Alkenyl-2-acylglycerol + CDP-ethanolamine(1-)  (cytosol)
   Genes: WP_000964131.1 or EC970259_RS21350

2. Ethanolamine ammonia-lyase, EC 4.3.1.7
   Ethanolamine => Acetaldehyde + Ammonium  (cytosol)
   Genes: (WP_000769961.1 or EC970259_RS12740) or (WP_000372364.1 or EC970259_RS12735) or (EC970259_RS24565 or WP_000423729.1)

3. Ethanolamine phosphorylase, EC 4.99.1.-
   Ethanolamine + phosphate => (2-Aminoethyl)phosphonate + Hydrogen peroxide  (cytosol)
   Genes: EC970259_RS16510

4. glucosamine-1-phosphate N-acetyltransferase, EC 2.3.1.157
   Acetyl-CoA + D-Glucosamine 1-phosphate => N-Acetyl-D-glucosamine 1-phosphate + CoA + H+  (cytosol)
   Genes: 869678.4.5287_5_4.peg

5. glutamine synthetase (uaaAgld), EC 6.3.1.2
   ATP + Ammonium + Undecaprenyl-diphospho-N-acetylmuramoyl-(N-acetylglucosamine)-L-alanyl-D-glutamyl-L-lysyl-D-alanyl-D-alanine => ADP + H+ + phosphate + Undecaprenyl-diphospho-N-acetylmuramoyl-(N-acetylglucosamine)-L-alanyl-D-glutaminyl-L-lysyl-D-alanyl-D-alanine  (cytosol)
   Genes: EC970259_RS18535

6. 3-hydroxybutyryl-CoA dehydrogenase, EC 1.1.1.157
   3-hydroxyadipyl-CoA + NAD+ => 2 H+ + NADH + 3-Oxoadipyl-CoA  (cytosol)

7. Hexadecanoyl(palmitoyl)-glycerol-3-phosphate O-acyltransferase
   Glycerol 3-phosphate + fa6coa,Iso-C16:0 CoA Isohexadecanoyl-CoA <=> 1-hexadecanoyl-sn-glycerol 3-phosphate + CoA  (cytosol)
   Genes: (WP_001272796.1 or EC970259_RS06150) or (EC970259_RS15080 and EC970259_RS24360)

8. phosphoglucosamine mutase, EC 5.4.2.10
   D-Glucosamine 1-phosphate <=> D-Glucosamine 6-phosphate  (cytosol)
   Genes: 869678.4.2058_3.peg

9. Stearoyl-glycerol-3-phosphate O-acyltransferase
   Glycerol 3-phosphate + Stearoyl-CoA (n-C18:0CoA) => 1-octadecanoyl-sn-glycerol 3-phosphate + CoA  (cytosol)
   Genes: (WP_001272796.1 or EC970259_RS06150) or (EC970259_RS24360 and EC970259_RS15080)

10. Tetradecanoyl-CoA(myristoyl)-glycerol-3-phosphate O-acyltransferase
   Glycerol 3-phosphate + Tetradecanoyl-CoA (n-C14:0CoA) <=> 1-tetradecanoyl-sn-glycerol 3-phosphate + CoA  (cytosol)
   Genes: (WP_001272796.1 or EC970259_RS06150) or (EC970259_RS24360 and EC970259_RS15080)

11. dTDP-4-amino-4,6-dideoxy-D-glucose transaminase, EC 2.6.1.59
   dTDP-4-dehydro-6-deoxy-alpha-D-glucose(2-) + L-glutamate => 2-Oxoglutarate + dTDP-4-amino-4,6-dideoxy-D-galactose  (cytosol)
   Genes: EC970259_RS01175

12. dTDP-4-amino-4,6-dideoxy-D-glucose acetyltransferase, EC 2.3.1.210
   Acetyl-CoA + dTDP-4-amino-4,6-dideoxy-D-galactose => CoA + dTDP-4-acetamido-4,6-dideoxy-D-galactose + H+  (cytosol)
   Genes: EC970259_RS01170

13. DTDP-4-Dehydrorhamnose 3, 5-Epimerase, EC 5.1.3.13
   dTDP-4-dehydro-6-deoxy-alpha-D-glucose(2-) => dTDP-4-dehydro-6-deoxy-L-mannose(2-)  (cytosol)

14. myristoyl-lipoteichoic acid synthesis (n=24), linked, N-acetylglucosamine substituted, EC 2.7.8.-
   Myristoyllipoteichoic acid (n=24), linked, unsubstituted + 24 UDP-N-acetyl-alpha-D-glucosamine(2-) <=> 24 H+ + Myristoyllipoteichoic acid (n=24), linked, N-acetyl-D-glucosamine + 24 UDP  (cytosol)
   Genes: EC970259_RS01140

15. palmitoyl-lipoteichoic acid synthesis (n=24), linked, N-acetylglucosamine substituted, EC 2.7.8.-
   Palmitoyllipoteichoic acid (n=24), linked, unsubstituted + 24 UDP-N-acetyl-alpha-D-glucosamine(2-) <=> 24 H+ + Palmitoyllipoteichoic acid (n=24), linked, N-acetyl-D-glucosamine + 24 UDP  (cytosol)
   Genes: EC970259_RS01140

16. stearoyl-lipoteichoic acid synthesis (n=24), linked, N-acetylglucosamine substituted, EC 2.7.8.-
   Stearoyllipoteichoic acid (n=24), linked, unsubstituted + 24 UDP-N-acetyl-alpha-D-glucosamine(2-) <=> 24 H+ + Stearoyllipoteichoic acid (n=24), linked, N-acetyl-D-glucosamine + 24 UDP  (cytosol)
   Genes: EC970259_RS01140

17. anteisopentadecanoyl-lipoteichoic acid synthesis (n=24), linked, N-acetylglucosamine substituted, EC 2.7.8.-
   Anteisopentadecanoyllipoteichoic acid (n=24), linked, unsubstituted + 24 UDP-N-acetyl-alpha-D-glucosamine(2-) <=> Anteisopentadecanoyllipoteichoic acid (n=24), linked, N-acetyl-D-glucosamine + 24 H+ + 24 UDP  (cytosol)
   Genes: EC970259_RS01140

18. anteisoheptadecanoyl-lipoteichoic acid synthesis (n=24), linked, N-acetylglucosamine substituted, EC 2.7.8.-
   Anteisoheptadecanoyllipoteichoic acid (n=24), linked, unsubstituted + 24 UDP-N-acetyl-alpha-D-glucosamine(2-) <=> Anteisoheptadecanoyllipoteichoic acid (n=24), linked, N-acetyl-D-glucosamine + 24 H+ + 24 UDP  (cytosol)
   Genes: EC970259_RS01140

19. isotetradecanoyl-lipoteichoic acid synthesis (n=24), linked, N-acetylglucosamine substituted, EC 2.7.8.-
   Isotetradecanoyllipoteichoic acid (n=24), linked, unsubstituted + 24 UDP-N-acetyl-alpha-D-glucosamine(2-) <=> 24 H+ + Isotetradecanoyllipoteichoic acid (n=24), linked, N-acetyl-D-glucosamine + 24 UDP  (cytosol)
   Genes: EC970259_RS01140

20. isopentadecanoyl-lipoteichoic acid synthesis (n=24), linked, N-acetylglucosamine substituted, EC 2.7.8.-
   Isopentadecanoyllipoteichoic acid (n=24), linked, unsubstituted + 24 UDP-N-acetyl-alpha-D-glucosamine(2-) <=> 24 H+ + Isopentadecanoyllipoteichoic acid (n=24), linked, N-acetyl-D-glucosamine + 24 UDP  (cytosol)
   Genes: EC970259_RS01140

21. isohexadecanoyl-lipoteichoic acid synthesis (n=24), linked, N-acetylglucosamine substituted, EC 2.7.8.-
   Isohexadecanoyllipoteichoic acid (n=24), linked, unsubstituted + 24 UDP-N-acetyl-alpha-D-glucosamine(2-) <=> 24 H+ + Isohexadecanoyllipoteichoic acid (n=24), linked, N-acetyl-D-glucosamine + 24 UDP  (cytosol)
   Genes: EC970259_RS01140

22. isoheptadecanoyl-lipoteichoic acid synthesis (n=24), linked, N-acetylglucosamine substituted, EC 2.7.8.-
   Isoheptadecanoyllipoteichoic acid (n=24), linked, unsubstituted + 24 UDP-N-acetyl-alpha-D-glucosamine(2-) <=> 24 H+ + Isoheptadecanoyllipoteichoic acid (n=24), linked, N-acetyl-D-glucosamine + 24 UDP  (cytosol)
   Genes: EC970259_RS01140

23. teichuronic acid n=45 unlinked GalNAc-GlcA repeated
   45 UDP-N-acetyl-D-galactosamine(2-) + 45 UDP-D-glucuronate <=> 45 H+ + teichuronic acid (GlcA + GalNac, 45 repeating unit) + 45 UDP + 45 UMP  (cytosol)
   Genes: unknown genes and EC970259_RS22345

24. UDP-N-acetylenolpyruvoylglucosamine reductase, EC 1.1.1.158
   H+ + NADPH + UDP-N-acetyl-3-O-(1-carboxyvinyl)-D-glucosamine => NADP+ + UDP-N-acetylmuramate  (cytosol)
   Genes: WP_001016693.1 or EC970259_RS19075

25. UDP-N-acetylmuramoyl-L-alanine synthetase, EC 6.3.2.8
   L-alanine + ATP + UDP-N-acetylmuramate => ADP + H+ + phosphate + UDP-N-acetylmuramoyl-L-alanine  (cytosol)
   Genes: EC970259_RS21370 or (WP_000919231.1 or WP_000044868.1)

26. UDP-N-acetylmuramoyl-L-alanyl-D-glutamate synthetase, EC 6.3.2.9
   ATP + D-Glutamate + UDP-N-acetylmuramoyl-L-alanine => ADP + H+ + phosphate + UDP-N-acetylmuramoyl-L-alanyl-D-glutamate  (cytosol)
   Genes: EC970259_RS21355

27. UDP-N-acetylmuramoyl-L-alanyl-D-glutamate:L-lysine ligase
   ATP + L-lysine + UDP-N-acetylmuramoyl-L-alanyl-D-glutamate <=> ADP + H+ + phosphate + UDP-N-acetylmuramoyl-L-alanyl-alpha-D-glutamyl-L-lysine  (cytosol)
   Genes: EC970259_RS13910 or WP_000192748.1

28. UDP-N-acetylmuramoyl-L-alanyl-D-glutamyl-meso-2,6-diaminopimelate synthetase, EC 6.3.2.13
   meso-2,6-Diaminoheptanedioate + ATP + UDP-N-acetylmuramoyl-L-alanyl-D-glutamate => ADP + H+ + phosphate + UDP-N-acetylmuramoyl-L-alanyl-D-gamma-glutamyl-meso-2,6-diaminopimelate  (cytosol)
   Genes: EC970259_RS21340

29. UDP-N-acetylmuramoyl-L-alanyl-D-glutamyl-meso-2,6-diaminopimeloyl-D-alanyl-D-alanine synthetase, EC 6.3.2.15
   D-Alanyl-D-alanine + ATP + UDP-N-acetylmuramoyl-L-alanyl-D-gamma-glutamyl-meso-2,6-diaminopimelate => ADP + H+ + phosphate + UDP-N-acetylmuramoyl-L-alanyl-D-glutamyl-meso-2,6-diaminopimeloyl-D-alanyl-D-alanine  (cytosol)

30. phospho-N-acetylmuramoyl-pentapeptide-transferase (meso-2,6-diaminopimelate), EC 2.7.8.13
   Undecaprenyl phosphate + UDP-N-acetylmuramoyl-L-alanyl-D-glutamyl-meso-2,6-diaminopimeloyl-D-alanyl-D-alanine => Undecaprenyl-diphospho-N-acetylmuramoyl-L-alanyl-D-glutamyl-meso-2,6-diaminopimeloyl-D-alanyl-D-alanine + UMP  (cytosol)
   Genes: WP_000964131.1 or EC970259_RS21350

31. UDP-N-acetylglucosamine-N-acetylmuramyl-(pentapeptide)pyrophosphoryl-undecaprenol N-acetylglucosamine transferase, EC 2.4.1.227
   UDP-N-acetyl-alpha-D-glucosamine(2-) + Undecaprenyl-diphospho-N-acetylmuramoyl-L-alanyl-D-glutamyl-meso-2,6-diaminopimeloyl-D-alanyl-D-alanine => H+ + Undecaprenyl-diphospho-N-acetylmuramoyl-(N-acetylglucosamine)-L-ala-D-glu-meso-2,6-diaminopimeloyl-D-ala-D-ala + UDP  (cytosol)
   Genes: WP_000016554.1 or EC970259_RS21365

32. glutamine synthetase (uaagmda), EC 6.3.1.2
   ATP + Ammonium + Undecaprenyl-diphospho-N-acetylmuramoyl-(N-acetylglucosamine)-L-ala-D-glu-meso-2,6-diaminopimeloyl-D-ala-D-ala => ADP + H+ + phosphate + Undecaprenyl-diphospho-N-acetylmuramoyl-(N-acetylglucosamine)-L-alanyl-D-glutaminyl-meso-2,6-diaminopimeloyl-D-alanyl-D-alanine  (cytosol)
   Genes: EC970259_RS18535

33. Peptidoglycan subunit synthesis
   Peptidoglycan polymer (n-1 subunits) + H+ + Undecaprenyl-diphospho-N-acetylmuramoyl-(N-acetylglucosamine)-L-ala-D-glu-meso-2,6-diaminopimeloyl-D-ala-D-ala => Peptidoglycan polymer (n subunits) + CO2 + Undecaprenyl diphosphate  (cytosol)
   Genes: EC970259_RS09360 or EC970259_RS01740

34. undecaprenyl-diphosphatase, EC 3.6.1.27
   H2O + Undecaprenyl diphosphate => H+ + phosphate + Undecaprenyl phosphate  (cytosol)
   Genes: WP_001345671.1 or WP_001305111.1 or EC970259_RS15070

35. UDP-N-acetylglucosamine:undecaprenylphosphate N-acetylglucosamine -1-phosphate transferase, EC 2.7.8.33
   UDP-N-acetyl-alpha-D-glucosamine(2-) + Undecaprenyl phosphate => UMP + Undecaprenyl diphospho N-acetyl-glucosamine  (cytosol)
   Genes: EC970259_RS01140

36. phospho-N-acetylmuramoyl-pentapeptide-transferase (gamma-glutamate), EC 2.7.8.13
   UDP-N-acetylmuramoyl-L-alanyl-gamma-D-glutamyl-L-lysyl-D-alanyl-D-alanine + Undecaprenyl phosphate => Undecaprenyl-diphospho-N-acetylmuramoyl-L-alanyl-gamma-D-glutamyl-L-lysyl-D-alanyl-D-alanine + UMP  (cytosol)
   Genes: EC970259_RS21350 or WP_000964131.1

37. UDP-N-acetylglucosamine-N-acetylmuramyl-(pentapeptide)pyrophosphoryl-undecaprenol N-acetylglucosamine transferase, EC 2.4.1.227
   Undecaprenyl-diphospho-N-acetylmuramoyl-L-alanyl-gamma-D-glutamyl-L-lysyl-D-alanyl-D-alanine + UDP-N-acetyl-alpha-D-glucosamine(2-) => H+ + Undecaprenyl-diphospho-N-acetylmuramoyl-(N-acetylglucosamine)-L-alanyl-gamma-D-glutamyl-L-lysyl-D-alanyl-D-alanine + UDP  (cytosol)
   Genes: EC970259_RS21365 or WP_000016554.1

38. glutamine synthetase (uaaGgla), EC 6.3.1.2
   ATP + Ammonium + Undecaprenyl-diphospho-N-acetylmuramoyl-(N-acetylglucosamine)-L-alanyl-gamma-D-glutamyl-L-lysyl-D-alanyl-D-alanine => ADP + H+ + phosphate + Undecaprenyl-diphospho-N-acetylmuramoyl-(N-acetylglucosamine)-L-alanyl-D-isoglutaminyl-L-lysyl-D-alanyl-D-alanine  (cytosol)
   Genes: EC970259_RS18535

39. Undecaprenyl diphosphate synthase, EC 2.5.1.31
   Farnesyl diphosphate + 8 Isopentenyl diphosphate => 8 Diphosphate + Undecaprenyl diphosphate  (cytosol)
   Genes: EC970259_RS01855

40. URFGTT, EC 2.1.1.-
   2-Octaprenyl-6-methoxy-1,4-benzoquinone + S-Adenosyl-L-methionine => 2-Octaprenyl-3-methyl-6-methoxy-1,4-benzoquinone + S-Adenosyl-L-homocysteine + H+  (cytosol)
   Genes: 869678.4.5195_13.peg

Genes: EC970259_RS01140, EC970259_RS13910, WP_000192748.1, WP_000964131.1, EC970259_RS21350, WP_000769961.1, EC970259_RS12740, WP_000372364.1, EC970259_RS12735, EC970259_RS24565, WP_000423729.1, EC970259_RS16510, 869678.4.5287_5_4.peg, EC970259_RS18535, WP_001272796.1, EC970259_RS06150, EC970259_RS15080, EC970259_RS24360, EC970259_RS09360, EC970259_RS01740, 869678.4.2058_3.peg, EC970259_RS01170, EC970259_RS01175, EC970259_RS22345, EC970259_RS21340, EC970259_RS21365, WP_000016554.1, EC970259_RS21355, EC970259_RS21370, WP_000919231.1, WP_000044868.1, WP_001016693.1, EC970259_RS19075, WP_001345671.1, WP_001305111.1, EC970259_RS15070, EC970259_RS01855, 869678.4.5195_13.peg